# Triacylglycerol metabolism TG(10:0/12:0/20:1(13Z)) (PW007617)

Organism: Saccharomyces cerevisiae S288C
Source: YMDB

## Proteins
Diacylglycerol O-acyltransferase 1 (DGA1, YOR245C, Q08650); Probable 1-acyl-sn-glycerol-3-phosphate acyltransferase (SLC1, YDL052C, P33333); Glycerol-3-phosphate O-acyltransferase 1 (GPT1, YBL011W, P32784); Glycerol-3-phosphate O-acyltransferase 2 (GPT2, YKR067W, P36148); Lysophospholipid acyltransferase (ALE1, YOR175C, Q08548); CTP-dependent diacylglycerol kinase 1 (DGK1, YOR311C, Q12382); Sterol esterase TGL1 (TGL1, YKL140W, P34163); Lipase 2 (TGL2, YDR058C, P54857); Lipase 3 (TGL3, YMR313C, P40308); Lipase 5 (TGL5, YOR081C, Q12043); Lipase 4 (TGL4, YKR089C, P36165); Monoglyceride lipase (YJU3, YKL094W, P28321); Phosphatidic acid phosphohydrolase 1 (PAH1, YMR165C, P32567); Lysophosphatidic acid:oleoyl-CoA acyltransferase 1 (LOA1, YPR139C, Q06508)

## Metabolites
Coenzyme A; CDP; Palmitic acid; Glycerol 3-phosphate; Cytidine triphosphate; Glycerol; cerotic acid; hydron; water; phosphate; PA(16:0/16:1(9Z)); DG(10:0/20:1(13Z)/0:0); LPA(10:0/0:0); MG(12:0/0:0/0:0); PA(10:0/20:1(13Z)); TG(10:0/12:0/20:1(13Z))

## Reactions of these enzymes among the pathway's metabolites
1. DG(10:0/20:1(13Z)/0:0) + Cytidine triphosphate => PA(10:0/20:1(13Z)) + Hydrogen Ion + CDP; enzyme: CTP-dependent diacylglycerol kinase 1 (DGK1)
2. PA(10:0/20:1(13Z)) + Water => DG(10:0/20:1(13Z)/0:0) + Phosphate; enzyme: Phosphatidic acid phosphohydrolase 1 (PAH1)
3. DG(10:0/20:1(13Z)/0:0) + water => hydron + Palmitic acid + MG(12:0/0:0/0:0); enzyme: Lipase 3 (TGL3)
4. MG(12:0/0:0/0:0) + water => Palmitic acid + hydron + Glycerol; enzyme: Monoglyceride lipase (YJU3)